Nucleotides in an organism or community that the file does not name
Subsystem of SRR9220051.asm1 (Gibbons-Lab/2021_microbiome_course_data), a genome-scale metabolic model of an organism or community that the file does not name. It holds 7 reactions and 7 genes.
The model file names no subsystems; reactions are grouped by the subsystem or pathway that their identifiers have in BiGG, VMH, KEGG or MetaCyc, so a group may be only a fragment of its pathway.

- DAMP + DATP <=> 2 DADP in the cytosol. Adenylate kinase (d form), encoded by k141_252_6.
- H2O + 3'-Phosphoadenylyl sulfate => Adenosine 5'-phosphosulfate + Phosphate in the cytosol. 3'-Phospho-5'-adenylyl sulfate 3'-phosphohydrolase (EC 3.1.3.7), encoded by k141_24_18.
- CMP + CTP <=> 2 CDP in the cytosol. Adenylate kinase, encoded by k141_252_6.
- CTP + DCMP <=> CDP + DCDP in the cytosol. Adenylate kinase, encoded by k141_252_6.
- DUDP + H2O => DUMP + H+ + Phosphate in the cytosol. Nucleoside-diphosphatase (dUDP) (EC 3.6.1.23), encoded by k141_265_26.
- ATP + DIDP; 2'-deoxyinosine-5'-diphosphate(3-) <=> ADP + DITP(4-) in the cytosol. Nucleoside-diphosphate kinase (ATP dIDP) (EC 2.7.4.6), encoded by k141_134_65.
- ATP + H+ + Sulfate => Adenosine 5'-phosphosulfate + Diphosphate in the cytosol. Sulfate adenylyltransferase (EC 2.7.7.4), encoded by k141_72_96 or (k141_72_97 and k141_72_98).